Model Exported from COBRA Toolbox (CarolinSchulte/bacteroid-metabolism): Glycine, serine, threonine metabolism
Organism: an organism or community that the file does not name
14 reactions and 14 genes.

1. L-O-Phosphoserine phosphohydrolase (rxn00420), EC 3.1.3.3
   H2O + phosphoserine → Phosphate + L-Serine  (cytosol_0)
   Genes: RL_RS16745
   Note: SerB essential for growth on minimal media according to Wheatley e al. 2017

2. serine hydroxymethyltransferase- SHMT (rxn00692), EC 2.1.2.1
   H2O + Glycine + 5-10-Methylenetetrahydrofolate ⇌ L-Serine + Tetrahydrofolate  (cytosol_0)
   Genes: RL_RS08395
   Note: GlyA detected in bacteroid proteome; insertions cause growth defects on minimal media according to Wheatley et al. 2017

3. serine O-acetyltransferase (rxn00423), EC 2.3.1.30
   Acetyl-CoA + L-Serine → CoA + O-Acetyl-L-serine  (cytosol_0)
   Genes: RL_RS11450

4. S-aminomethyldihydrolipoylprotein:(6S)-tetrahydrofolate (rxn06600), EC 2.1.2.10
   Tetrahydrofolate + S-Aminomethyldihydrolipoylprotein → NH3 + 5-10-Methylenetetrahydrofolate + Dihydrolipolprotein  (cytosol_0)
   Genes: RL_RS13255
   Note: GcvT detected in bacteroid proteome

5. dihydrolipoylprotein:NAD+ oxidoreductase (rxn06493), EC 1.8.1.4
   NAD + Dihydrolipolprotein ⇌ NADH + H+ + Lipoylprotein  (cytosol_0)
   Genes: RL_RS11630 and RL_RS22840
   Note: LpdA1 and LpdA2 detected in bacteroid proteome; insertions in both genes cause growth defects on minimal media according to Wheatley et al. 2017

6. glycine:lipoylprotein oxidoreductase (decarboxylating and (rxn06377), EC 1.4.4.2
   Glycine + H+ + Lipoylprotein → CO2 + S-Aminomethyldihydrolipoylprotein  (cytosol_0)
   Genes: RL_RS13265
   Note: GcvP detected in bacteroid proteome

7. L-Threonine acetaldehyde-lyase (rxn00541), EC 4.1.2.5
   L-Threonine ⇌ Glycine + Acetaldehyde  (cytosol_0)
   Genes: RL_RS21085
   Note: LtaE detected in bacteroid proteome

8. Succinyl-CoA:glycine C-succinyl-transferase(decarboxylating) (rxn00274), EC 2.3.1.29
   Acetyl-CoA + Glycine ⇌ CoA + L-2-Amino-acetoacetate  (cytosol_0)
   Genes: RL_RS17545
   Note: Kbl detected in bacteroid proteome

9. L-Threonine:NAD+ oxidoreductase (rxn01068), EC 1.1.1.103
   NAD + L-Threonine ⇌ NADH + H+ + L-2-Amino-acetoacetate  (cytosol_0)
   Genes: RL_RS17540
   Note: Tdh detected in bacteroid proteome

10. L-2-amino-3-oxobutanoate decarboxylation (spontaneous) (rxn02666), EC 1.1.1.381
   H+ + L-2-Amino-acetoacetate → CO2 + Aminoacetone  (cytosol_0)
   Genes: none (spontaneous)

11. Aminoacetone:oxygen oxidoreductase(deaminating)(flavin-containing) (rxn01833), EC 1.4.3.21
   H2O + O2 + Aminoacetone → NH3 + H2O2 + 2-Oxopropanal  (cytosol_0)
   Genes: RL_RS15680

12. threonine dehydratase (rxn00737), EC 4.3.1.19
   L-Threonine → NH3 + 2-Oxobutyrate  (cytosol_0)
   Genes: RL_RS20910
   Note: TdcB1 detected in bacteroid proteome

13. 3-phospho-glycerate dehydrogenase (rxn01101), EC 1.1.1.95
   NAD + 3-Phosphoglycerate ⇌ NADH + H+ + 3-Phosphonooxypyruvate  (cytosol_0)
   Genes: RL_RS20430
   Note: Protein detected in bacteroid proteome; gene essential for growth on minimal media according to Wheatley et al. 2017

14. phosphoserine aminotransferase (rxn02914), EC 2.6.1.52
   2-Oxoglutarate + phosphoserine ⇌ L-Glutamate + 3-Phosphonooxypyruvate  (cytosol_0)
   Genes: RL_RS20435
   Note: SerC detected in bacteroid proteome; gene essential for growth on minimal media according to Wheatley et al. 2017